Model Exported from COBRA Toolbox (emilpaulitz/PCM): Valine, leucine and isoleucine degradation
Organism: an organism or community that the file does not name
6 reactions and 1 gene.

- alpha-Ketoglutarate, 2-Oxoglutarate + L-Leucine + 0.086095 prot_G00858 -> Glutamate + 4-Methyl-2-oxopentanoate in the chloroplast. L-Leucine:2-oxoglutarate aminotransferase (EC 2.6.1.42), encoded by ATBla_1_3G45410.
- Glutamate + 4-Methyl-2-oxopentanoate + 0.148821 prot_G00858 -> alpha-Ketoglutarate, 2-Oxoglutarate + L-Leucine in the chloroplast. L-Leucine:2-oxoglutarate aminotransferase (reversible) (EC 2.6.1.42), encoded by ATBla_1_3G45410.
- alpha-Ketoglutarate, 2-Oxoglutarate + L-Valine + 0.0846951 prot_G00858 -> Glutamate + 3-Methyl-2-oxobutanoate in the chloroplast. L-Valine:2-oxoglutarate aminotransferase (EC 2.6.1.42), encoded by ATBla_1_3G45410.
- Glutamate + 3-Methyl-2-oxobutanoate + 0.0598707 prot_G00858 -> alpha-Ketoglutarate, 2-Oxoglutarate + L-Valine in the chloroplast. L-Valine:2-oxoglutarate aminotransferase (reversible) (EC 2.6.1.42), encoded by ATBla_1_3G45410.
- alpha-Ketoglutarate, 2-Oxoglutarate + H+, proton + L-Isoleucine + 0.0598707 prot_G00858 -> Glutamate + (S)-3-Methyl-2-oxopentanoic acid in the chloroplast. L-Isoleucine:2-oxoglutarate aminotransferase (EC 2.6.1.42), encoded by ATBla_1_3G45410.
- Glutamate + (S)-3-Methyl-2-oxopentanoic acid + 0.0598707 prot_G00858 -> alpha-Ketoglutarate, 2-Oxoglutarate + H+, proton + L-Isoleucine in the chloroplast. L-Isoleucine:2-oxoglutarate aminotransferase (reversible) (EC 2.6.1.42), encoded by ATBla_1_3G45410.